# Cytoskeleton in muscle cells - Methanosarcina sp. WWM596
KEGG pathway meq04820
Organism: Methanosarcina sp. WWM596 (Prokaryotes > Archaea > Methanobacteriota > Methanosarcina)
The steps and any description are KEGG's general ones. This genome's genes are matched to them by orthology.
Class: Cellular Processes > Cell motility

## Genes
- MSWHS_0548: Sodium/potassium-transporting ATPase, alpha subunit [K01539; EC 7.2.2.13]
- MSWHS_1226: Enolase [K01689; EC 4.2.1.11]
